Propanoate metabolism in Salmonella enterica subsp enterica serovar Enteritidis str CDC 2010K 1580
Subsystem of AGORA2 Salmonella enterica subsp enterica serovar Enteritidis str CDC 2010K 1580, a genome-scale metabolic model of Salmonella enterica subsp enterica serovar Enteritidis str CDC 2010K 1580, version 2.01. It holds 11 reactions and 17 genes.

- (S)-propane-1,2-diol → H2O + Propanal in the cytosol. S Propane 1 2 diol dehydratase (EC 4.2.1.28), encoded by SEEE1580_RS28115 or SEEE1580_RS28105 or SEEE1580_RS28110.
- Acetoacetate + ATP + CoA → Acetoacetyl-CoA + AMP + Diphosphate in the cytosol. Acetoacetyl Coenzyme A:Acetate Coa-Transferase (EC 6.2.1.16), encoded by unknown gene and SEEE1580_RS35570.
- 2-Oxobutanoate + CoA → Formate + Propanoyl-CoA in the cytosol. 2-Oxobutanoate formate lyase (EC 2.3.1.54), encoded by (SEEE1580_RS37665 or SEEE1580_RS43140 or SEEE1580_RS37225 or SEEE1580_RS24600) or SEEE1580_RS43140.
- H2O + Oxaloacetate + Propanoyl-CoA → 2-methylcitrate(3-) + CoA + H+ in the cytosol. 2-Methylcitrate Synthase (EC 2.3.3.5), encoded by SEEE1580_RS28955.
- 2-methylcitrate(3-) → (Z)-but-2-ene-1,2,3-tricarboxylate + H2O in the cytosol. 2-methylcitrate dehydratase (EC 4.2.1.79), encoded by SEEE1580_RS28960.
- (Z)-but-2-ene-1,2,3-tricarboxylate + H2O → (2S,3R)-3-hydroxybutane-1,2,3-tricarboxylate in the cytosol. 2-methylisocitrate dehydratase (EC 4.2.1.99), no gene assigned.
- (2S,3R)-3-hydroxybutane-1,2,3-tricarboxylate ⇌ Pyruvate + Succinate in the cytosol. methylisocitrate lyase (EC 4.1.3.30), encoded by SEEE1580_RS28950.
- phosphate + Propanoyl-CoA → CoA + Propanoyl phosphate in the cytosol. Phosphate acetyltransferase (EC 2.3.1.8), encoded by SEEE1580_RS31665.
- ADP + Propanoyl phosphate ⇌ ATP + Propionate in the cytosol. Propionate kinase (EC 2.7.2.1), encoded by (SEEE1580_RS31660 or SEEE1580_RS43135) or SEEE1580_RS43135 or SEEE1580_RS28030.
- ATP + CoA + Propionate → ADP + phosphate + Propanoyl-CoA in the cytosol. Acetate Coenzyme A Ligase (ADP-Forming) (EC 6.2.1.13), encoded by SEEE1580_RS28965 and SEEE1580_RS41035.
- ATP + CoA + Propionate → AMP + Propanoyl-CoA + Diphosphate in the cytosol. Acetyl Coenzyme A Synthase (Propionate) (EC 6.2.1.17), encoded by SEEE1580_RS28965.